I49 (AGStecher/OMM12-Resource): UDP-N-acetyl-D-glucosamine biosynthesis II
Organism: Limosilactobacillus reuteri
12 reactions and 6 genes.

1. ATP:D-glucose 6-phosphotransferase, EC 2.7.1.1, 2.7.1.2
   D-Glucose + ATP -> H+ + ADP + D-glucose-6-phosphate  (cytosol)
   Genes: QQR14488_1

2. D-glucose-6-phosphate aldose-ketose-isomerase, EC 5.3.1.9
   D-glucose-6-phosphate <-> D-fructose-6-phosphate  (cytosol)
   Genes: QQR15183_1

3. L-glutamine:D-fructose-6-phosphate isomerase (deaminating), EC 2.6.1.16, 5.3.1.19
   L-Glutamine + D-fructose-6-phosphate <-> L-Glutamate + D-Glucosamine phosphate  (cytosol)
   Genes: QQR15193_1

4. L-glutamine:D-fructose-6-phosphate isomerase (deaminating), EC 2.6.1.16, 5.3.1.19
   L-Glutamine + 6-O-phosphonato-beta-D-fructofuranose <-> L-Glutamate + D-Glucosamine phosphate  (cytosol)
   Genes: QQR15193_1

5. Acetyl-CoA:D-glucosamine-6-phosphate N-acetyltransferase, EC 2.3.1.4
   Acetyl-CoA + D-Glucosamine phosphate -> H+ + CoA + N-Acetyl-D-glucosamine 6-phosphate  (cytosol)
   Genes: QQR14927_1

6. N-Acetyl-D-glucosamine 1-phosphate 1,6-phosphomutase, EC 5.4.2.3, 2.7.5.2
   N-Acetyl-D-glucosamine 6-phosphate <-> N-Acetyl-D-glucosamine1-phosphate  (cytosol)
   Genes: QQR15194_1

7. UTP:N-acetyl-alpha-D-glucosamine-1-phosphate uridylyltransferase, EC 2.7.7.23
   UTP + N-Acetyl-D-glucosamine1-phosphate <-> PPi + UDP-N-acetylglucosamine  (cytosol)
   Genes: QQR15383_1

8. beta-D-Glucose 6-phosphate ketol-isomerase, EC 5.3.1.9
   beta-D-Glucose 6-phosphate <-> D-fructose-6-phosphate  (cytosol)
   Genes: QQR15183_1

9. alpha-D-Glucose 6-phosphate ketol-isomerase, EC 5.3.1.9
   D-glucose-6-phosphate <-> beta-D-Glucose 6-phosphate  (cytosol)
   Genes: QQR15183_1

10. ATP:beta-D-glucose 6-phosphotransferase, EC 2.7.1.1, 2.7.1.2
   ATP + beta-D-Glucose -> H+ + ADP + beta-D-Glucose 6-phosphate  (cytosol)
   Genes: QQR14488_1

11. ATP:alpha-D-glucose 6-phosphotransferase, EC 2.7.1.1, 2.7.1.2
   ATP + ALPHA-D-GLUCOSE -> H+ + ADP + 6-O-phosphonato-alpha-D-glucopyranose  (cytosol)
   Genes: QQR14488_1

12. alpha-D-Glucose 6-phosphate ketol-isomerase, EC 5.3.1.9
   6-O-phosphonato-alpha-D-glucopyranose <-> 6-O-phosphonato-beta-D-fructofuranose  (cytosol)
   Genes: QQR15183_1

Genes: QQR14488_1, QQR15383_1, QQR15193_1, QQR15183_1, QQR14927_1, QQR15194_1